bin30.mdl (vicru93/Community-scale-metabolic-modelling-in-AD): superpathway of chorismate metabolism
Organism: an organism or community that the file does not name
4 reactions and 6 genes.
The model file names no subsystems; reactions are grouped by the subsystem or pathway that their identifiers have in BiGG, VMH, KEGG or MetaCyc, so a group may be only a fragment of its pathway.

- 1-4-Dihydroxy-2-naphthoate + Farnesylfarnesylgeraniol => CO2 + PPi + 2-Demethylmenaquinol 8 in the cytosol. 1,4-dihydroxy-2-naphthoate octaprenyltransferase (EC 2.5.1.74), encoded by bin30.fa_assembly.RAST.CDS.1573 and bin30.fa_assembly.RAST.CDS.1573_mRNA and bin30.fa_assembly.RAST.CDS.1984_mRNA and bin30.fa_assembly.RAST.CDS.1984.
- S-Adenosyl-L-methionine + 2-Demethylmenaquinol 8 <=> S-Adenosyl-homocysteine + H+ + Menaquinol 8 in the cytosol. S-adenosylmethione:2-demthylmenaquinole methyltransferase (menaquinone 8) (EC 2.1.1.163), encoded by bin30.fa_assembly.RAST.CDS.842 and bin30.fa_assembly.RAST.CDS.842_mRNA.
- 2-Octaprenyl-3-methyl-5-hydroxy-6-methoxy-1,4-benzoquinol + S-Adenosyl-L-methionine => S-Adenosyl-homocysteine + H+ + Ubiquinol-8 in the cytosol. 5-demethylubiquinone-8 methyltransferase (EC 2.1.1.64), no gene assigned.
- S-Adenosyl-L-methionine + 2-Octaprenyl-6-methoxy-1,4-benzoquinol => S-Adenosyl-homocysteine + H+ + 2-Octaprenyl3-methyl-6-methoxy- 1,4-benzoquinol in the cytosol. 2-Octaprenyl-6-methoxy-benzoquinol methylase (EC 2.1.1.201), no gene assigned.